tetrahydrofolate biosynthesis II in an organism or community that the file does not name
Subsystem of bin_126 (David-Lee86/min-com-choc), a genome-scale metabolic model of an organism or community that the file does not name. It holds 3 reactions and 5 genes.

1. 2-Amino-4-hydroxy-6-hydroxymethyl-7,8-dihydropteridine-
   (7,8-dihydropterin-6-yl)methyl diphosphate + 4-aminobenzoate → 7,8-dihydropteroate + diphosphate  (cytosol)
   Genes: (bin_126_contig2_60421_60822_-) or (bin_126_contig2_60888_61292_-)

2. RXN2DNV-42
   7,8-dihydropteroate + FADH2 → tetrahydropteroate + FAD + H+  (cytosol)

3. RXN2DNV-43
   L-glutamate + tetrahydropteroate + ATP → 5,6,7,8-tetrahydrofolate + phosphate + ADP + H+  (cytosol)
   Genes: (bin_126_contig2_48392_48847_-) or (bin_126_contig2_47512_47748_-) or (bin_126_contig2_47754_48362_-)

Genes: bin_126_contig2_60421_60822_-, bin_126_contig2_60888_61292_-, bin_126_contig2_48392_48847_-, bin_126_contig2_47512_47748_-, bin_126_contig2_47754_48362_-